Linum_usitatissimum_SEED_model (dengxiao01/model_contorl): Carbon fixation in photosynthetic organisms
Organism: Linum usitatissimum
7 reactions and 17 genes.
The model file names no subsystems; reactions are grouped by the subsystem or pathway that their identifiers have in BiGG, VMH, KEGG or MetaCyc, so a group may be only a fragment of its pathway.

1. 3 phospho D glycerate carboxy lyase dimerizing D ribulose 1 5 bisphosphate forming x0 (rxn00018_x0), EC 4.1.1.39
   H2O + CO2 + D-Ribulose 1,5-bisphosphate → 2 H+ + 2 3-Phosphoglycerate  (peroxisome_0)
   Genes: Lus10028471 or Lus10033558 or Lus10009172 or Lus10017597

2. ATP:D-ribulose-5-phosphate 1-phosphotransferase (rxn01111_d0), EC 2.7.1.19
   ATP + D-Ribulose5-phosphate → ADP + H+ + D-Ribulose 1,5-bisphosphate  (stroma_0)
   Genes: Lus10011060 or Lus10030949 or Lus10000674

3. 3 phospho D glycerate carboxy lyase dimerizing D ribulose 1 5 bisphosphate forming d0 (rxn00018_d0), EC 4.1.1.39
   H2O + CO2 + D-Ribulose 1,5-bisphosphate → 2 H+ + 2 3-Phosphoglycerate  (stroma_0)
   Genes: Lus10028471 or Lus10033558 or Lus10009172 or Lus10017597

4. Sedoheptulose 1,7-bisphosphate D-glyceraldehyde-3-phosphate-lyase (rxn01334_c0), EC 4.1.2.-, 4.1.2.13
   Sedoheptulose 1,7-bisphosphate ⇌ Glycerone-phosphate + D-Erythrose4-phosphate  (cytosol_0)
   Genes: Lus10035571 or Lus10032956 or Lus10005849 or Lus10031088 or Lus10027717 or Lus10014373 or Lus10035473 or Lus10023870

5. Sedoheptulose 1,7-bisphosphate D-glyceraldehyde-3-phosphate-lyase (rxn01334_d0), EC 4.1.2.-, 4.1.2.13
   Sedoheptulose 1,7-bisphosphate ⇌ Glycerone-phosphate + D-Erythrose4-phosphate  (stroma_0)
   Genes: Lus10035571 or Lus10032956 or Lus10005849 or Lus10031088 or Lus10027717 or Lus10014373 or Lus10035473 or Lus10023870

6. Sedoheptulose 1,7-bisphosphate 1-phosphohydrolase (rxn01345_c0), EC 3.1.3.11, 3.1.3.37
   H2O + Sedoheptulose 1,7-bisphosphate ⇌ Phosphate + Sedoheptulose7-phosphate  (cytosol_0)
   Genes: Lus10040228 or Lus10028261

7. Sedoheptulose 1,7-bisphosphate 1-phosphohydrolase (rxn01345_d0), EC 3.1.3.11, 3.1.3.37
   H2O + Sedoheptulose 1,7-bisphosphate ⇌ Phosphate + Sedoheptulose7-phosphate  (stroma_0)
   Genes: Lus10040228 or Lus10028261